Alternate Carbon Metabolism in an organism or community that the file does not name
Subsystem of Halomonas_RAST (EnuhBlaise/Halomonas-elongata-Genome-Scale-Model), a genome-scale metabolic model of an organism or community that the file does not name. It holds 101 reactions and 93 genes.
The model file names no subsystems; reactions are grouped by the subsystem or pathway that their identifiers have in BiGG, VMH, KEGG or MetaCyc, so a group may be only a fragment of its pathway.

1. 2-dehydro-D-gluconate reductase (NADH)
   H+ + NADH + 2-Dehydro-D-gluconate -> D-Gluconate + NAD+  (cytosol)
   Genes: fig_6666666_879901_peg_864

2. Gluconokinase, EC 2.7.1.12
   ATP + D-Gluconate -> 6-Phospho-D-gluconate + ADP + H+  (cytosol)
   Genes: fig_6666666_879901_peg_2541

3. 2-dehydro-D-gluconate reductase (NADPH), EC 1.1.1.215
   H+ + NADPH + 2-Dehydro-D-gluconate -> D-Gluconate + NADP+  (cytosol)
   Genes: fig_6666666_879901_peg_864

4. 2hh24dd hydratase
   H2O + 2-Hydroxyhepta-2-4-dienedioate -> 2,4-Dihydroxyhept-2-enedioate  (cytosol)

5. 2,4-dihydroxyhept-2-ene-1,7-dioic acid aldolase, EC 4.1.2.52
   2,4-Dihydroxyhept-2-enedioate -> Pyruvate + Succinic semialdehyde  (cytosol)
   Genes: fig_6666666_879901_peg_3101

6. 2-dehydro-3-deoxy-6-phosphogalactonate aldolase, EC 4.1.2.55
   2-Dehydro-3-deoxy-D-galactonate 6-phosphate <-> Glyceraldehyde 3-phosphate + Pyruvate  (cytosol)
   Genes: fig_6666666_879901_peg_2539

7. Tagatose-bisphosphate aldolase, EC 4.1.2.40
   D-Tagatose 1,6-biphosphate <-> Dihydroxyacetone phosphate + Glyceraldehyde 3-phosphate  (cytosol)

8. Alkaline phosphatase, EC 3.1.3.2
   Dihydroxyacetone phosphate + H2O -> Dihydroxyacetone + Phosphate  (cytosol)
   Genes: fig_6666666_879901_peg_1207

9. Dihydroxyacetone phosphotransferase, EC 2.7.1.121
   Dihydroxyacetone + Phosphoenolpyruvate -> Dihydroxyacetone phosphate + Pyruvate  (cytosol)
   Genes: fig_6666666_879901_peg_1610 and fig_6666666_879901_peg_2955 and fig_6666666_879901_peg_2956

10. Glycerol-3-phosphate dehydrogenase (NADP), EC 1.1.1.94
   Glycerol 3-phosphate + NADP+ <-> Dihydroxyacetone phosphate + H+ + NADPH  (cytosol)
   Genes: fig_6666666_879901_peg_474

11. Methylisocitrate lyase, EC 4.1.3.30
   Methylisocitrate <-> Pyruvate + Succinate  (cytosol)
   Genes: fig_6666666_879901_peg_2920

12. 3-oxoacid CoA-transferase (Succinyl-CoA: 3-methylbutanoate)
   Succinyl-CoA + 3-Methylbutanoic acid <-> Succinate + Isovaleryl-CoA  (cytosol)

13. 4-methyl-2-oxopentaoate dehydrogenase (ferredoxin)
   4-Methyl-2-oxopentanoate + CoA + Ferredoxin (oxidized form 4:2) <-> CO2 + H+ + Isovaleryl-CoA + Ferredoxin (reduced form 4:2)  (cytosol)

14. Arabinose-5-phosphate isomerase, EC 5.3.1.13
   D-Ribulose 5-phosphate <-> D-Arabinose 5-phosphate  (cytosol)
   Genes: fig_6666666_879901_peg_3076 or fig_6666666_879901_peg_3663

15. Alpha-amylase
   1,4-alpha-D-glucan -> Maltohexaose  (cytosol)

16. Maltodextrin glucosidase (maltohexaose), EC 3.2.1.20
   H2O + Maltohexaose -> D-Glucose + Maltopentaose  (cytosol)
   Genes: fig_6666666_879901_peg_2649

17. Maltodextrin glucosidase (maltopentaose), EC 3.2.1.74
   H2O + Maltopentaose -> D-Glucose + Maltotetraose  (cytosol)
   Genes: fig_6666666_879901_peg_2649

18. Maltodextrin glucosidase (maltotetraose)
   H2O + Maltotetraose -> D-Glucose + Maltotriose  (cytosol)
   Genes: fig_6666666_879901_peg_2649

19. Maltodextrin glucosidase (maltotriose), EC 3.2.1.20
   H2O + Maltotriose -> D-Glucose + Maltose  (cytosol)
   Genes: fig_6666666_879901_peg_2649

20. Acetyl-CoA:acetoacetyl-CoA transferase, EC 2.8.3.8
   Acetoacetate + Acetyl-CoA -> Acetoacetyl-CoA + Acetate  (cytosol)
   Genes: fig_6666666_879901_peg_3267

21. N-acetylmuramate 6-phosphate hydrolase, EC 4.2.1.126
   N-acetylmuramate 6-phosphate + H2O -> N-Acetyl-D-glucosamine 6-phosphate + D-Lactate  (cytosol)

22. N-acetylmannosamine 6-phosphate epimerase, EC 5.1.3.9
   N-Acetyl-D-mannosamine 6-phosphate <-> N-Acetyl-D-glucosamine 6-phosphate  (cytosol)

23. Adenosine hydrolase, EC 3.2.2.8
   Adenosine + H2O -> Adenine + D-Ribose  (cytosol)
   Genes: fig_6666666_879901_peg_164

24. Ribokinase, EC 2.7.1.15
   ATP + D-Ribose -> ADP + H+ + Alpha-D-Ribose 5-phosphate  (cytosol)
   Genes: fig_6666666_879901_peg_165

25. Phosphopentomutase, EC 5.4.2, 5.4.2.2, 5.4.2.7
   Alpha-D-Ribose 1-phosphate <-> Alpha-D-Ribose 5-phosphate  (cytosol)
   Genes: fig_6666666_879901_peg_2211

26. Alcohol dehydrogenase (glycerol), EC 1.1.1.72
   D-Glyceraldehyde + H+ + NADH <-> Glycerol + NAD+  (cytosol)
   Genes: fig_6666666_879901_peg_1223 or fig_6666666_879901_peg_428

27. Glycerol kinase, EC 2.7.1.30
   ATP + Glycerol -> ADP + Glycerol 3-phosphate + H+  (cytosol)
   Genes: fig_6666666_879901_peg_13

28. Alcohol dehydrogenase (butanol), EC 1.1.1, 1.1.1.-
   NAD+ + Butanol <-> Butanal + H+ + NADH  (cytosol)
   Genes: fig_6666666_879901_peg_1223

29. Aldehyde dehydrogenase (butanal, NAD)
   Butanal + H2O + NAD+ -> Butyrate (n-C4:0) + 2 H+ + NADH  (cytosol)
   Genes: fig_6666666_879901_peg_3013

30. Acetyl-CoA:butyrate-CoA transferase, EC 2.8.3.8
   Acetyl-CoA + Butyrate (n-C4:0) -> Acetate + Butanoyl-CoA  (cytosol)
   Genes: fig_6666666_879901_peg_2884 or fig_6666666_879901_peg_3267

31. Fatty acid oxidation (Butanoyl-CoA )
   Butanoyl-CoA + FAD + H2O + NAD+ -> Acetoacetyl-CoA + FADH2 + H+ + NADH  (cytosol)
   Genes: fig_6666666_879901_peg_3738

32. Aldehyde dehydrogenase (phenylacetaldehyde, NAD), EC 1.2.1.5
   H2O + NAD+ + Phenylacetaldehyde <-> 2 H+ + NADH + Phenylacetic acid  (cytosol)
   Genes: fig_6666666_879901_peg_1084 or fig_6666666_879901_peg_1484 or fig_6666666_879901_peg_484

33. Aldehyde dehydrogenase (propanal, NADP)
   H2O + NADP+ + Propanal -> 2 H+ + NADPH + Propionate (n-C3:0)  (cytosol)
   Genes: fig_6666666_879901_peg_2631 or fig_6666666_879901_peg_957

34. Acetate-CoA ligase (ADP-forming), EC 6.2.1.13
   ATP + CoA + Propionate (n-C3:0) -> ADP + Phosphate + Propanoyl-CoA  (cytosol)
   Genes: fig_6666666_879901_peg_2782

35. 2-methylcitrate synthase, EC 2.3.3.5
   H2O + Oxaloacetate + Propanoyl-CoA -> 2-Methylcitrate + CoA + H+  (cytosol)
   Genes: fig_6666666_879901_peg_2919

36. 2-methylcitrate dehydratase, EC 4.2.1.79
   2-Methylcitrate -> Cis-2-Methylaconitate + H2O  (cytosol)
   Genes: fig_6666666_879901_peg_2918

37. 2-methylisocitrate dehydratase, EC 4.2.1.99
   Cis-2-Methylaconitate + H2O <-> Methylisocitrate  (cytosol)
   Genes: fig_6666666_879901_peg_2298 or fig_6666666_879901_peg_388

38. Phosphate acetyltransferase, EC 2.3.1.8
   Phosphate + Propanoyl-CoA -> CoA + Propanoyl phosphate  (cytosol)
   Genes: fig_6666666_879901_peg_2226

39. Propionate kinase, EC 2.7.2.15
   ADP + Propanoyl phosphate <-> ATP + Propionate (n-C3:0)  (cytosol)

40. Allantoate amidohydrolase, EC 3.5.3.9
   Allantoate + 2 H+ + 2 H2O -> CO2 + 2 Ammonium + (-)-Ureidoglycolate  (cytosol)
   Genes: fig_6666666_879901_peg_573

41. N-acetyl-D-mannosamine kinase, EC 2.7.1.60
   N-Acetyl-D-mannosamine + ATP -> N-Acetyl-D-mannosamine 6-phosphate + ADP + H+  (cytosol)
   Genes: fig_6666666_879901_peg_850

42. L-fucose isomerase, EC 5.3.1.3
   D Arabinose <-> D-Ribulose  (cytosol)
   Genes: fig_6666666_879901_peg_2469

43. L-arabinose isomerase, EC 5.3.1.4
   L-Arabinose <-> L-Ribulose  (cytosol)

44. L-ribulokinase (L-ribulose), EC 2.7.1.16
   ATP + L-Ribulose -> ADP + H+ + L-Ribulose 5-phosphate  (cytosol)
   Genes: fig_6666666_879901_peg_1805

45. L-ribulose-phosphate 4-epimerase, EC 5.1.3.4
   L-Ribulose 5-phosphate <-> D-Xylulose 5-phosphate  (cytosol)
   Genes: fig_6666666_879901_peg_1090 or fig_6666666_879901_peg_99

46. Arginine deiminase, EC 3.5.3.6
   L-Arginine + H2O -> L-Citrulline + Ammonium  (cytosol)
   Genes: fig_6666666_879901_peg_3913

47. 3,5-cyclic-nucleotide phosphodiesterase
   H2O + Cyclic diguanosine monophosphate -> H+ + 5-Phosphoguanylyl(3->5)guanosine  (cytosol)
   Genes: fig_6666666_879901_peg_1544 or fig_6666666_879901_peg_2443 or fig_6666666_879901_peg_2588 or fig_6666666_879901_peg_4035

48. Cytidine hydrolase, EC 3.2.2.8
   Cytidine + H2O -> Cytosine + D-Ribose  (cytosol)
   Genes: fig_6666666_879901_peg_164

49. Diacetylchitobiose-6-phosphate hydrolase
   Diacetylchitobiose-6-phosphate + H2O -> N-Acetyl-D-glucosamine + N-Acetyl-D-glucosamine 6-phosphate  (cytosol)

50. Beta-fructofuranosidase, EC 3.2.1.26
   H2O + Sucrose 6-phosphate -> D-Fructose + D-Glucose 6-phosphate  (cytosol)
   Genes: fig_6666666_879901_peg_3765

51. Hexokinase (D-fructose:ATP), EC 2.7.1.4
   ATP + D-Fructose -> ADP + D-Fructose 6-phosphate + H+  (cytosol)
   Genes: fig_6666666_879901_peg_2706

52. Mannitol-1-phosphate 5-dehydrogenase, EC 1.1.1.17
   D-Mannitol 1-phosphate + NAD+ <-> D-Fructose 6-phosphate + H+ + NADH  (cytosol)

53. Phosphoglucomutase, EC 5.4.2.5
   D-Glucose 1-phosphate <-> D-Glucose 6-phosphate  (cytosol)
   Genes: fig_6666666_879901_peg_860 or fig_6666666_879901_peg_867

54. Formyl-CoA Transferase, EC 2.8.3.16
   Formyl-CoA + Oxalate <-> Formate + Oxalyl-CoA  (cytosol)
   Genes: fig_6666666_879901_peg_828

55. Fructose-1-phosphate kinase, EC 2.7.1.56
   ATP + D-Fructose 1-phosphate -> ADP + D-Fructose 1,6-bisphosphate + H+  (cytosol)
   Genes: fig_6666666_879901_peg_2629

56. Glycerol-2-phosphate phosphatase, EC 3.1.3.19
   Glycerol 2-phosphate + H2O -> Glycerol + Phosphate  (cytosol)
   Genes: fig_6666666_879901_peg_1408 or fig_6666666_879901_peg_2887

57. Galactarate dehydratase, EC 4.2.1.42
   D-Galactarate -> 5-Dehydro-4-deoxy-D-glucarate + H2O  (cytosol)
   Genes: fig_6666666_879901_peg_482

58. 5-dehydro-4-deoxyglucarate aldolase, EC 4.1.2.20
   5-Dehydro-4-deoxy-D-glucarate -> 2-Hydroxy-3-oxopropanoate + Pyruvate  (cytosol)
   Genes: fig_6666666_879901_peg_3101

59. Hydroxypyruvate isomerase, EC 5.3.1.22
   Hydroxypyruvate <-> 2-Hydroxy-3-oxopropanoate  (cytosol)
   Genes: fig_6666666_879901_peg_1165

60. Tartronate semialdehyde reductase, EC 1.1.1.60
   2-Hydroxy-3-oxopropanoate + H+ + NADH <-> (R)-Glycerate + NAD+  (cytosol)
   Genes: fig_6666666_879901_peg_1164 or fig_6666666_879901_peg_1485 or fig_6666666_879901_peg_1640

61. Galactonate dehydratase, EC 4.2.1.6
   D-Galactonate -> 2-Dehydro-3-deoxy-D-galactonate + H2O  (cytosol)
   Genes: fig_6666666_879901_peg_2538 or fig_6666666_879901_peg_2539

62. 2-dehydro-3-deoxygalactonokinase, EC 2.7.1.58
   2-Dehydro-3-deoxy-D-galactonate + ATP -> 2-Dehydro-3-deoxy-D-galactonate 6-phosphate + ADP + H+  (cytosol)
   Genes: fig_6666666_879901_peg_2540

63. Aldose-1-epimerase, EC 5.1.3.3
   Beta D-Galactose -> D-Galactose  (periplasm)
   Genes: fig_6666666_879901_peg_1678

64. Glucarate dehydratase, EC 4.2.1.40
   D-Glucarate -> 5-Dehydro-4-deoxy-D-glucarate + H2O  (cytosol)
   Genes: fig_6666666_879901_peg_483

65. Galactitol-1-phosphate dehydrogenase, EC 1.1.1.251, 1.1.1.
   Galactitol 1-phosphate + NAD+ <-> H+ + NADH + D-Tagatose 6-phosphate  (cytosol)
   Genes: fig_6666666_879901_peg_3980 or fig_6666666_879901_peg_843

66. Phosphofructokinase, EC 2.7.1.56
   ATP + D-Tagatose 6-phosphate -> ADP + H+ + D-Tagatose 1,6-biphosphate  (cytosol)

67. Hydroxypyruvate reductase (NADH), EC 1.1.1.81
   H+ + Hydroxypyruvate + NADH -> (R)-Glycerate + NAD+  (cytosol)
   Genes: fig_6666666_879901_peg_166 or fig_6666666_879901_peg_2660 or fig_6666666_879901_peg_864

68. Hydroxypyruvate reductase (NADPH), EC 1.1.1.81
   H+ + Hydroxypyruvate + NADPH -> (R)-Glycerate + NADP+  (cytosol)
   Genes: fig_6666666_879901_peg_2660 or fig_6666666_879901_peg_864

69. Acetyl-CoA:hexanoate-CoA transferase, EC 2.8.3.8
   Acetyl-CoA + Hexanoate (n-C6:0) -> Acetate + Hexanoyl-CoA (n-C6:0CoA)  (cytosol)
   Genes: fig_6666666_879901_peg_2884 or fig_6666666_879901_peg_3267

70. Ketoinositol reductase
   Myo-Inositol + NADP+ <-> H+ + NADPH + 2-Inosose  (cytosol)
   Genes: fig_6666666_879901_peg_3086

71. B-galactosidase, EC 3.2.1.23
   H2O + Lactose -> D-Galactose + D-Glucose  (cytosol)
   Genes: fig_6666666_879901_peg_413

72. Galactokinase, EC 2.7.1.6
   ATP + D-Galactose <-> ADP + Alpha-D-Galactose 1-phosphate + H+  (cytosol)

73. UDPglucose--hexose-1-phosphate uridylyltransferase, EC 2.7.7.12
   Alpha-D-Galactose 1-phosphate + UDPglucose <-> D-Glucose 1-phosphate + UDPgalactose  (cytosol)

74. UDPglucose 4-epimerase, EC 5.1.3.2
   UDPglucose <-> UDPgalactose  (cytosol)
   Genes: fig_6666666_879901_peg_2750 or fig_6666666_879901_peg_490 or fig_6666666_879901_peg_597

75. Lactaldehyde dehydrogenase, EC 1.2.1.22
   H2O + L-Lactaldehyde + NAD+ -> 2 H+ + L-Lactate + NADH  (cytosol)
   Genes: fig_6666666_879901_peg_3013 or fig_6666666_879901_peg_3100 or fig_6666666_879901_peg_3687 or fig_6666666_879901_peg_428

76. Lacaldehyde reductase (S-propane-1,2-diol forming), EC 1.1.1.77
   H+ + L-Lactaldehyde + NADH <-> (S)-Propane-1,2-diol + NAD+  (cytosol)

77. Malate decarboxylating oxidoreductase (decarboxylating), EC 1.1.1.83
   D-Malate + NAD+ -> CO2 + NADH + Pyruvate  (cytosol)
   Genes: fig_6666666_879901_peg_1203

78. Mannonate oxidoreductase, EC 1.1.1.57
   D-Mannonate + NAD+ <-> D-Fructuronate + H+ + NADH  (cytosol)
   Genes: fig_6666666_879901_peg_847

79. Maltodextrin glucosidase (maltoheptaose), EC 3.2.1.20
   H2O + Maltoheptaose -> D-Glucose + Maltohexaose  (cytosol)
   Genes: fig_6666666_879901_peg_2649

80. D-mannonate hydrolyase, EC 4.2.1.8
   D-Mannonate -> 2-Dehydro-3-deoxy-D-gluconate + H2O  (cytosol)
   Genes: fig_6666666_879901_peg_848

81. Phosphoglycolate phosphatase, EC 3.1.3.18
   2-Phosphoglycolate + H2O -> Glycolate + Phosphate  (cytosol)
   Genes: fig_6666666_879901_peg_339 or fig_6666666_879901_peg_520

82. Glycolate oxidase
   Glycolate + Ubiquinone-8 -> Glyoxylate + Ubiquinol-8  (cytosol)
   Genes: fig_6666666_879901_peg_1182 or (fig_6666666_879901_peg_1182 and fig_6666666_879901_peg_1183) or (fig_6666666_879901_peg_1182 and fig_6666666_879901_peg_1183 and fig_6666666_879901_peg_1184)

83. Glycolate oxidase
   Glycolate + Menaquinone 8 -> Glyoxylate + Menaquinol 8  (cytosol)
   Genes: fig_6666666_879901_peg_1182 or fig_6666666_879901_peg_3206 or (fig_6666666_879901_peg_1182 and fig_6666666_879901_peg_1183) or (fig_6666666_879901_peg_1182 and fig_6666666_879901_peg_1183 and fig_6666666_879901_peg_1184)

84. Glycolate oxidase
   2-Demethylmenaquinone 8 + Glycolate -> 2-Demethylmenaquinol 8 + Glyoxylate  (cytosol)
   Genes: fig_6666666_879901_peg_1182 or (fig_6666666_879901_peg_1182 and fig_6666666_879901_peg_1183) or (fig_6666666_879901_peg_1182 and fig_6666666_879901_peg_1183 and fig_6666666_879901_peg_1184)

85. Phosphomannomutase, EC 5.4.2.8
   D-Mannose 1-phosphate <-> D-Mannose 6-phosphate  (cytosol)
   Genes: fig_6666666_879901_peg_2285

86. Phosphopentomutase 2 (deoxyribose), EC 5.4.2.7
   2-Deoxy-D-ribose 1-phosphate <-> 2-Deoxy-D-ribose 5-phosphate  (cytosol)
   Genes: fig_6666666_879901_peg_2211

87. Deoxyribose-phosphate aldolase, EC 4.1.2.4
   2-Deoxy-D-ribose 5-phosphate -> Acetaldehyde + Glyceraldehyde 3-phosphate  (cytosol)
   Genes: fig_6666666_879901_peg_2213

88. Aldehyde dehydrogenase (acetaldehyde, NAD), EC 1.2.1.5
   Acetaldehyde + H2O + NAD+ -> Acetate + 2 H+ + NADH  (cytosol)
   Genes: fig_6666666_879901_peg_1484 or fig_6666666_879901_peg_2631 or fig_6666666_879901_peg_3013 or fig_6666666_879901_peg_3225 or fig_6666666_879901_peg_3687 or fig_6666666_879901_peg_4076 or fig_6666666_879901_peg_566 or fig_6666666_879901_peg_582 or fig_6666666_879901_peg_957

89. Aldehyde dehydrogenase (acetaldehyde, NADP), EC 1.2.1.5
   Acetaldehyde + H2O + NADP+ -> Acetate + 2 H+ + NADPH  (cytosol)
   Genes: fig_6666666_879901_peg_2631 or fig_6666666_879901_peg_957

90. Sucrose hydrolyzing enzyme, EC 3.2.1.48
   H2O + Sucrose -> D-Fructose + D-Glucose  (cytosol)
   Genes: fig_6666666_879901_peg_2649 or fig_6666666_879901_peg_3765

91. Taurine dioxygenase, EC 1.14.11.17
   2-Oxoglutarate + O2 + Taurine -> Aminoacetaldehyde + CO2 + H+ + Sulfite + Succinate  (cytosol)

92. Trehalose-6-phosphate hydrolase, EC 3.2.1.93
   H2O + Alpha,alpha'-Trehalose 6-phosphate -> D-Glucose 6-phosphate + D-Glucose  (cytosol)

93. Alpha,alpha-trehalase, EC 3.2.1.28
   H2O + Trehalose -> 2 D-Glucose  (cytosol)

94. UDP-D-glucuronate pyrophosphohydrolase (periplasm)
   H2O + UDP-D-glucuronate -> D-Glucuronate 1-phosphate + 2 H+ + UMP  (periplasm)

95. Uridine hydrolase, EC 3.2.2.3
   H2O + Uridine -> D-Ribose + Uracil  (cytosol)
   Genes: fig_6666666_879901_peg_164

96. Xylose isomerase, EC 5.3.1.5
   D-Xylose <-> D-Xylulose  (cytosol)

97. Xylulokinase, EC 2.7.1.17
   ATP + D-Xylulose -> ADP + H+ + D-Xylulose 5-phosphate  (cytosol)
   Genes: fig_6666666_879901_peg_335 or fig_6666666_879901_peg_411

98. Gamma-glutamyl-gamma aminobutyric acid dehydrogenase, EC 1.2.1.-
   Gamma-glutamyl-gamma-butyraldehyde + H2O + NADP+ <-> Gamma-glutamyl-gamma aminobutyric acid + 2 H+ + NADPH  (cytosol)
   Genes: fig_6666666_879901_peg_3225 or fig_6666666_879901_peg_3687

99. Gamma-glutamyl-gamma-aminobutyric acid hydrolase, EC 3.5.1.94
   Gamma-glutamyl-gamma aminobutyric acid + H2O -> 4-Aminobutanoate + L-Glutamate  (cytosol)
   Genes: fig_6666666_879901_peg_3689

100. Gamma glutamyl putrescine synthase, EC 6.3.1.11
   ATP + L-Glutamate + Putrescine -> ADP + Gamma-glutamyl-putrescine + H+ + Phosphate  (cytosol)
   Genes: fig_6666666_879901_peg_3690

101. Gamma glutamyl putrescine oxidase
   Gamma-glutamyl-putrescine + H2O + O2 -> Gamma-glutamyl-gamma-butyraldehyde + Hydrogen peroxide + Ammonium  (cytosol)
   Genes: fig_6666666_879901_peg_3700